A KEGG organism pathway
Organism: Massilia sp. NR 4-1 (Prokaryotes > Bacteria > Betaproteobacteria > Massilia)
Derived from the reference map by orthology, which does not show that the pathway is active here.

## Reactions
- 3-Hydroxy-3-(4-methylpent-3-en-1-yl)glutaryl-CoA => 7-Methyl-3-oxo-6-octenoyl-CoA. 3-Hydroxy-3-(4-methylpent-3-en-1-yl)glutaryl-CoA <=> 7-Methyl-3-oxo-6-octenoyl-CoA + Acetate (R08090, EC 4.1.3.4). Catalysed by hydroxymethylglutaryl-CoA lyase: ACZ75_19555.
- 7-Methyl-3-oxo-6-octenoyl-CoA => 5-Methylhex-4-enoyl-CoA. 7-Methyl-3-oxo-6-octenoyl-CoA + CoA <=> 5-Methylhex-4-enoyl-CoA + Acetyl-CoA (R08091, EC 2.3.1.16). Catalysed by acetyl-CoA acyltransferase: ACZ75_16100.
- 5-Methyl-3-oxo-4-hexenoyl-CoA => 3-Methylcrotonyl-CoA. 5-Methyl-3-oxo-4-hexenoyl-CoA + CoA <=> 3-Methylcrotonyl-CoA + Acetyl-CoA (R08095, EC 2.3.1.16). Catalysed by acetyl-CoA acyltransferase: ACZ75_16100.

This pathway is Pinene, camphor and geraniol degradation - Massilia sp. NR 4-1.
KEGG pathway mnr00907
Class: Metabolism > Metabolism of terpenoids and polyketides
